One subsystem of BbovisT2Bo (maureencarey/paradigm), a genome-scale metabolic model of an organism or community that the file does not name: 3 reactions and 2 genes.
The model file names no subsystems; reactions are grouped by the subsystem or pathway that their identifiers have in BiGG, VMH, KEGG or MetaCyc, so a group may be only a fragment of its pathway.

1. Selenomethionine adenosyltransferase, EC 2.5.1.6
   ATP + H2O + Selenomethionine => Phosphate + Diphosphate + Se-Adenosylselenomethionine  (cytosol)
   Genes: BBOV_III009750-t26_1-p1

2. Se-Adenosylselenohomocysteine hydrolase, EC 3.3.1.1
   H2O + Se-Adenosylselenohomocysteine => Adenosine + H+ + Selenohomocysteine  (cytosol)
   Genes: BBOV_I001740-t26_1-p1

3. Selenite:ferredoxin oxidoreductase, cytosol, EC 1.8.7.1
   6 Reduced ferredoxin + Selenite => 6 Oxidized ferredoxin + 3 H2O + 6 H+ + Selenide  (cytosol)

Genes: BBOV_III009750-t26_1-p1, BBOV_I001740-t26_1-p1

Subsystem: Selenoamino acid metabolism